Gut microbiome atlas model msp_0611: Reactions with no subsystem (part 2 of 3)
Organism: Bacteroidales bacterium H2 / [Prevotella] sp. CAG:251 (metagenomic species pangenome msp_0611)
445 reactions.

149. anteisoheptadecanoyl-phosphatidate cytidylyltransferase (rxn10221), EC 2.7.7.41
   CTP + 1,2-dianteisoheptadecanoyl-sn-glycerol 3-phosphate ⇌ PPi + CDP-1,2-dianteisoheptadecanoylglycerol  (cytosol)

150. anteisoheptadecanoyl-CDPdiacylglycerol-serine O-phosphatidyltransferase (rxn10227), EC 2.7.8.8
   L-Serine + CDP-1,2-dianteisoheptadecanoylglycerol → CMP + H+ + Dianteisoheptadecanoylphosphatidylserine  (cytosol)

151. FACOAL170(ISO) (rxn05252), EC 6.2.1.3
   ATP + CoA + H+ + fa11 → PPi + AMP + fa11coa  (cytosol)

152. isoheptadecanoyl-1-acylglycerol-3-phosphate O-acyltransferase (rxn10214), EC 2.3.1.51
   fa11coa + 1-isoheptadecanoyl-sn-glycerol 3-phosphate → CoA + 1,2-diisoheptadecanoyl-sn-glycerol 3-phosphate  (cytosol)

153. isoheptadecanoyl-phosphatidate cytidylyltransferase (rxn10220), EC 2.7.7.41
   CTP + 1,2-diisoheptadecanoyl-sn-glycerol 3-phosphate ⇌ PPi + CDP-1,2-diisoheptadecanoylglycerol  (cytosol)

154. isoheptadecanoyl-CDPdiacylglycerol-serine O-phosphatidyltransferase (rxn10226), EC 2.7.8.8
   L-Serine + CDP-1,2-diisoheptadecanoylglycerol → CMP + H+ + Diisoheptadecanoylphosphatidylserine  (cytosol)

155. Chloride:hydrogen-peroxide oxidoreductase (rxn05762), EC 1.11.1.10
   H2O2 + 2 Cl- + 2 RH ⇌ 2 H2O + 2 RCl  (cytosol)

156. chloride:hydrogen-peroxide oxidoreductase (rxn13963), EC 1.11.1.10
   H2O2 + Cl- + RH ⇌ 2 H2O + RCl  (cytosol)

157. rxn05778, EC 1.4.1.1, 1.4.1.2, 1.4.1.3, 1.4.1.4, 1.4.1.5, 1.4.1.7, 1.4.1.8, 1.4.1.9, 1.4.1.10, 1.4.1.12, 1.4.1.15, 1.4.1.19, 1.4.1.20
   NADH + NH3 + 2-Oxo acid → H2O + NAD + alpha-Amino acid  (cytosol)

158. rxn05779, EC 1.4.1.1, 1.4.1.2, 1.4.1.3, 1.4.1.4, 1.4.1.5, 1.4.1.7, 1.4.1.8, 1.4.1.9, 1.4.1.10, 1.4.1.12, 1.4.1.15, 1.4.1.19, 1.4.1.20
   NADPH + NH3 + 2-Oxo acid → H2O + NADP + alpha-Amino acid  (cytosol)

159. Secondary_alcohol:NAD+ oxidoreductase (rxn05872), EC 1.1.1.1
   NADH + H+ + Ketone → NAD + Secondary alcohol  (cytosol)

160. Orthophosphoric-monoester phosphohydrolase (alkaline optimum) (rxn05874), EC 3.1.3.1, 3.1.3.2
   H2O + Phosphate monoester → Phosphate + Alcohol + H+  (cytosol)

161. Dethiobiotin:sulfur sulfurtransferase (rxn05927), EC 2.8.1.6
   2 S-Adenosyl-L-methionine + S + Dethiobiotin → 2 L-Methionine + BIOT + 2 5'-Deoxyadenosine  (cytosol)

162. L-Histidinal:NAD+ oxidoreductase (rxn05934), EC 1.1.1.23
   2 NADH + H+ + L-Histidine → H2O + 2 NAD + L-Histidinal  (cytosol)

163. 2-Lysophosphatidylcholine acylhydrolase (rxn05962), EC 3.1.1.5
   2 H2O + Lecithin → 2 Carboxylic acid + 2 H+ + Glycerophosphocholine  (cytosol)

164. Phosphatidylcholine 2-acylhydrolase (rxn05965), EC 3.1.1.4
   H2O + Lecithin → Carboxylic acid + H+ + 2-Lysolecithin  (cytosol)

165. Phosphatidylcholine 1-acylhydrolase (rxn05966), EC 3.1.1.32
   H2O + Lecithin → Carboxylic acid + H+ + 3-Lysolecithin  (cytosol)

166. 2-Acyl-sn-glycero-3-phosphocholine acylhydrolase (rxn01982), EC 3.1.1.5
   H2O + 3-Lysolecithin → Carboxylic acid + H+ + Glycerophosphocholine  (cytosol)

167. triacylglycerol acylhydrolase (rxn05990), EC 3.1.1.3, 3.1.1.34, 3.1.1.79
   H2O + Triglyceride → Carboxylic acid + H+ + 1,2-Diacyl-sn-glycerol  (cytosol)

168. 1,2-Diacyl-sn-glycerol acylhydrolase (rxn06218), EC 3.1.1.3
   H2O + 1,2-Diacyl-sn-glycerol → Carboxylic acid + H+ + 2-Glyceride  (cytosol)

169. 1-Phosphatidyl-D-myo-inositol inositolphosphohydrolase (rxn06368), EC 4.6.1.13
   1-Phosphatidyl-myo-inositol ⇌ D-myo-Inositol 1,2-cyclic phosphate + 1,2-Diacyl-sn-glycerol  (cytosol)

170. NADH:ubiquinone oxidoreductase (rxn06108), EC 1.6.5.3
   NADH + H+ + Q → NAD + QH2  (cytosol)

171. Protein-tyrosine-phosphate phosphohydrolase (rxn06182), EC 3.1.3.48
   H2O + Protein tyrosine phosphate → Phosphate + H+ + Protein tyrosine  (cytosol)

172. UDPgalactose:beta-D-galactosyl-1,4-N-acetyl-D-glucosaminide (rxn06244), EC 2.4.1.87
   UDP-galactose + beta-D-Galactosyl-1,4-N-acetyl-D-glucosaminyl-R ⇌ UDP + alpha-D-Galactosyl-1,3-beta-D-galactosyl-1,4-N-acetyl-D- glucosaminyl-R  (cytosol)

173. rxn06285, EC 2.1.1.72
   S-Adenosyl-L-methionine + DNA adenine → S-Adenosyl-homocysteine + H+ + DNA 6-methylaminopurine  (cytosol)

174. tRNA-uridine uracilmutase (rxn06298), EC 5.4.99.12
   tRNA uridine → tRNA pseudouridine  (cytosol)

175. Plasmenylcholine 2-acylhydrolase (rxn06312), EC 3.1.1.4
   H2O + Plasmenylcholine → H+ + 1-Alkenylglycerophosphocholine + Alkanate  (cytosol)

176. 1-(1-Alkenyl)-sn-glycero-3-phosphocholine acylhydrolase (rxn03102), EC 3.1.1.5
   H2O + 1-Alkenylglycerophosphocholine → H+ + Glycerophosphocholine + Alkenate  (cytosol)

177. alpha-L-fucoside fucohydrolase (rxn06328), EC 3.2.1.51
   H2O + alpha-L-Fucoside → Alcohol + L-Fucose  (cytosol)

178. (3R)-3-Hydroxyacyl-CoA hydro-lyase (rxn06347), EC 4.2.1.17
   (R)-3-Hydroxyacyl-CoA ⇌ H2O + cis-2,3-Dehydroacyl-CoA  (cytosol)

179. ADP-D-ribosyl-[dinitrogen reductase] ADPribosylhydrolase (rxn06381), EC 3.2.2.24
   H2O + ADP-D-ribosyl-[dinitrogen reductase] ⇌ ADP-D-ribose + [Dinitrogen reductase]  (cytosol)

180. rxn06394, EC 3.2.1.18
   H2O + GM3 → Neu5Ac + LacCer  (cytosol)

181. tRNA-guanine:queuine tRNA-ribosyltransferase (rxn06485), EC 2.4.2.29
   Base Q + tRNA guanine → H+ + Guanine + tRNA queuine  (cytosol)

182. Monoamide of a dicarboxylic acid amidohydrolase (rxn06489), EC 3.5.1.3
   H2O + Monoamide of a dicarboxylic acid → NH3 + Dicarboxylate  (cytosol)

183. NADH:protein-disulfide oxidoreductase (rxn06525), EC 1.8.1.8
   NAD + Protein dithiol → NADH + H+ + Protein disulfide  (cytosol)

184. NADPH:protein-disulfide oxidoreductase (rxn06526), EC 1.8.1.8
   NADP + Protein dithiol ⇌ NADPH + H+ + Protein disulfide  (cytosol)

185. S-(2-Hydroxyacyl)glutathione hydrolase (rxn06584), EC 3.1.2.6
   H2O + S-(2-Hydroxyacyl)glutathione → GSH + 2-Hydroxy carboxylate  (cytosol)

186. arsenate reductase (rxn08171), EC 1.20.4.1
   2 GSH + 2 H+ + Arsenate ⇌ H2O + Oxidized glutathione + Arsenite  (cytosol)

187. Aminoacyl-tRNA aminoacylhydrolase (rxn06624), EC 3.1.1.29
   H2O + N-Substituted aminoacyl-tRNA → H+ + tRNA + N-Substituted amino acid  (cytosol)

188. Digalactosyl-diacylglycerol galactohydrolase (rxn06701), EC 3.2.1.22
   H2O + DGDG → Galactose + MGDG  (cytosol)

189. rxn06760, EC 3.2.1.18
   H2O + GD1a → Neu5Ac + GM1  (cytosol)

190. D-Galactosyl-N-acetyl-D-galactosaminyl-(N-acetylneuraminyl)-D- (rxn06751), EC 3.2.1.23
   H2O + GM1 → Galactose + GM2  (cytosol)

191. rxn06752, EC 3.2.1.18
   H2O + GM2 → Neu5Ac + GA2  (cytosol)

192. Cyanoglycoside glucohydrolase (rxn06823), EC 3.2.1.21
   H2O + Cyanoglycoside → D-Glucose + Cyanohydrin  (cytosol)

193. rxn06889, EC 1.1.1.1
   cis-3-Chloro-2-propene-1-ol → 2 H+ + cis-3-Chloroallyl aldehyde  (cytosol)

194. rubredoxin:superoxide oxidoreductase (rxn06958), EC 1.15.1.2
   2 H+ + O2- + Reduced rubredoxin ⇌ H2O2 + Oxidized rubredoxin  (cytosol)

195. rxn07056, EC 3.5.1.1, 3.5.1.2, 3.5.1.3, 3.5.1.4, 3.5.1.5, 3.5.1.6, 3.5.1.12, 3.5.1.19, 3.5.1.20, 3.5.1.29, 3.5.1.30, 3.5.1.35, 3.5.1.38, 3.5.1.42, 3.5.1.43, 3.5.1.44
   H2O + Amide → NH3 + Carboxylic acid  (cytosol)

196. rxn07059, EC 3.5.3.5, 3.5.3.6, 3.5.3.9, 3.5.3.12, 3.5.3.13
   NH3 + Amide → H2O + H+ + Amidines  (cytosol)

197. myo-inositol-hexakisphosphate 5-phosphohydrolase (rxn07414), EC 3.1.3.62, 3.1.3.72
   H2O + Phytate → Phosphate + H+ + myo-Inositol 1,2,3,4,6-pentakisphosphate  (cytosol)

198. myo-inositol-hexakisphosphate 5-phosphohydrolase (rxn07415), EC 3.1.3.62
   H2O + Phytate → Phosphate + H+ + myo-Inositol pentakisphosphate  (cytosol)

199. 3-oxoacyl-[acyl-carrier-protein] reductase (n-C12:1) (rxn07987), EC 1.1.1.100
   NADPH + H+ + 3-oxo-cis-dodec-5-enoyl-[acyl-carrier protein] → NADP + (R)-3-hydroxy-cis-dodec-5-enoyl-[acyl-carrier protein]  (cytosol)

200. 3-oxoacyl-[acyl-carrier-protein] reductase (n-C14:1) (rxn07989), EC 1.1.1.100
   NADPH + H+ + 3-oxo-cis-myristol-7-eoyl-[acyl-carrier protein] → NADP + (R)-3-hydroxy-cis-myristol-7-eoyl-[acyl-carrier protein]  (cytosol)

201. 3-oxoacyl-[acyl-carrier-protein] reductase (n-C16:1) (rxn07991), EC 1.1.1.100
   NADPH + H+ + 3-oxo-cis-palm-9-eoyl-[acyl-carrier protein] → NADP + (R)-3-hydroxy-cis-palm-9-eoyl-[acyl-carrier protein]  (cytosol)

202. 3-oxoacyl-[acyl-carrier-protein] reductase (n-C18:0) (rxn07992), EC 1.1.1.100
   NADPH + H+ + 3-Oxooctadecanoyl-[acyl-carrier protein] → NADP + R-3-Hydroxyoctadecanoyl-acyl-carrierprotein-  (cytosol)

203. 3-oxoacyl-[acyl-carrier-protein] reductase (n-C18:1) (rxn07993), EC 1.1.1.100
   NADPH + H+ + 3-oxo-cis-vacc-11-enoyl-[acyl-carrier protein] → NADP + (R)-3-hydroxy-cis-vacc-11-enoyl-[acyl-carrier protein]  (cytosol)

204. 3-oxoacyl-[acyl-carrier-protein] reductase (n-C4:0) (rxn07994), EC 1.1.1.100
   NADPH + H+ + Acetoacetyl-ACP → NADP + (R)-3-Hydroxyacyl-[acyl-carrier protein]  (cytosol)

205. Biotin synthase (rxn08180), EC 2.8.1.6
   S-Adenosyl-L-methionine + S + Dethiobiotin → L-Methionine + H+ + BIOT + 5'-Deoxyadenosine  (cytosol)

206. diacylglycerol kinase (n-C12:0) (rxn08294), EC 2.7.1.107
   ATP + 1,2-Diacyl-sn-glycerol didodecanoyl → ADP + 1,2-didodecanoyl-sn-glycerol 3-phosphate  (cytosol)

207. CDP-diacylglycerol synthetase (n-C12:0) (rxn08306), EC 2.7.7.41
   CTP + 1,2-didodecanoyl-sn-glycerol 3-phosphate ⇌ PPi + CDP-1,2-didodecanoylglycerol  (cytosol)

208. Phosphatidylserine syntase (n-C12:0) (rxn09205), EC 2.7.8.8
   L-Serine + CDP-1,2-didodecanoylglycerol → CMP + H+ + phosphatidylserine didodecanoyl  (cytosol)

209. Phosphatidylserine decarboxylase (n-C12:0) (rxn09197), EC 4.1.1.65
   2 H+ + phosphatidylserine didodecanoyl ⇌ CO2 + phosphatidylethanolamine didodecanoyl  (cytosol)

210. Phospholipase A1 (phosphatidylethanolamine, n-C12:0) (periplasm) (rxn09130), EC 3.1.1.32
   H2O + phosphatidylethanolamine didodecanoyl → H+ + ddca + 2-Acyl-sn-glycero-3-phosphoethanolamine dodecanoyl  (cytosol)

211. fatty-acid-CoA ligase (dodecanoate transport via vectoral Co-A coupling) (rxn08449), EC 6.2.1.3
   ATP + CoA + H+ + ddca → PPi + AMP + Lauroyl-CoA  (cytosol)

212. Lysophospholipase L2 (2-acylglycerophosphoethanolamine, n-C12:0) (rxn08838), EC 3.1.1.5
   H2O + 2-Acyl-sn-glycero-3-phosphoethanolamine dodecanoyl → H+ + Glycerophosphoethanolamine + ddca  (cytosol)

213. Phospholipase A2 (phosphatidylethanolamine, n-C12:0) (periplasm) (rxn09151), EC 3.1.1.4
   H2O + phosphatidylethanolamine didodecanoyl → H+ + ddca + 1-Acyl-sn-glycero-3-phosphoethanolamine dodecanoyl  (cytosol)

214. Lysophospholipase L1 (2-acylglycerophosphoethanolamine, n-C12:0) (periplasm) (rxn08803), EC 3.1.1.5
   H2O + 1-Acyl-sn-glycero-3-phosphoethanolamine dodecanoyl → H+ + Glycerophosphoethanolamine + ddca  (cytosol)

215. Phospholipase A1 (phosphatidate, n-C12:0) (periplasm) (rxn09123), EC 3.1.1.32
   H2O + 1,2-didodecanoyl-sn-glycerol 3-phosphate → H+ + ddca + 2-dodecanoyl-sn-glycerol 3-phosphate  (cytosol)

216. Lysophospholipase L2 (2-acylglycerophosphotidate, n-C12:0) (rxn08817), EC 3.1.1.5
   H2O + 2-dodecanoyl-sn-glycerol 3-phosphate → H+ + Glycerol-3-phosphate + ddca  (cytosol)

217. Phospholipase A2 (phosphatidate, n-C12:0) (periplasm) (rxn09144), EC 3.1.1.4
   H2O + 1,2-didodecanoyl-sn-glycerol 3-phosphate → H+ + ddca + 1-dodecanoyl-sn-glycerol 3-phosphate  (cytosol)

218. 1-tetradecanoyl-sn-glycerol 3-phosphate O-acyltransferase (n-C12:0) (rxn08083), EC 2.3.1.51
   Dodecanoyl-ACP + 1-dodecanoyl-sn-glycerol 3-phosphate → ACP + 1,2-didodecanoyl-sn-glycerol 3-phosphate  (cytosol)

219. 1-tetradec-7-enoyl-sn-glycerol 3-phosphate O-acyltransferase (n-C14:1) (rxn08085), EC 2.3.1.51
   Tetradecenoyl-ACP + 1-tetradec-7-enoyl-sn-glycerol 3-phosphate ⇌ ACP + 1,2-ditetradec-7-enoyl-sn-glycerol 3-phosphate  (cytosol)

220. 1-octadec-7-enoyl-sn-glycerol 3-phosphate O-acyltransferase (n-C18:1) (rxn08089), EC 2.3.1.51
   Octadecenoyl-ACP + 1-octadec-11-enoyl-sn-glycerol 3-phosphate ⇌ ACP + 1,2-dioctadec-11-enoyl-sn-glycerol 3-phosphate  (cytosol)

221. CDP-diacylglycerol synthetase (n-C18:1) (rxn08312), EC 2.7.7.41
   CTP + 1,2-dioctadec-11-enoyl-sn-glycerol 3-phosphate ⇌ PPi + CDP-1,2-dioctadec-11-enoylglycerol  (cytosol)

222. Phosphatidylserine syntase (n-C18:1) (rxn09211), EC 2.7.8.8
   L-Serine + CDP-1,2-dioctadec-11-enoylglycerol → CMP + H+ + phosphatidylserine dioctadec-11-enoyl  (cytosol)

223. Phosphatidylserine decarboxylase (n-C18:1) (rxn09203), EC 4.1.1.65
   2 H+ + phosphatidylserine dioctadec-11-enoyl ⇌ CO2 + phosphatidylethanolamine dioctadec-11-enoyl  (cytosol)

224. Phospholipase A1 (phosphatidylethanolamine, n-C18:1) (periplasm) (rxn09136), EC 3.1.1.32
   H2O + phosphatidylethanolamine dioctadec-11-enoyl → H+ + octadecenoate + 2-Acyl-sn-glycero-3-phosphoethanolamine octadec-11-enoyl  (cytosol)

225. fatty-acid-CoA ligase (octadecenoate transport via vectoral Co-A coupling) (rxn08455), EC 6.2.1.3
   ATP + CoA + H+ + octadecenoate → PPi + AMP + Octadecenoyl-CoA  (cytosol)

226. Lysophospholipase L2 (2-acylglycerophosphoethanolamine, n-C18:1) (rxn08844), EC 3.1.1.5
   H2O + 2-Acyl-sn-glycero-3-phosphoethanolamine octadec-11-enoyl → H+ + Glycerophosphoethanolamine + octadecenoate  (cytosol)

227. Phospholipase A2 (phosphatidylethanolamine, n-C18:1) (periplasm) (rxn09157), EC 3.1.1.4
   H2O + phosphatidylethanolamine dioctadec-11-enoyl → H+ + L-2-Lysophosphatidylethanolamine + octadecenoate  (cytosol)

228. Lysophospholipase L1 (2-acylglycerophosphoethanolamine, n-C18:0) (periplasm) (rxn08808), EC 3.1.1.5
   H2O + H+ + L-2-Lysophosphatidylethanolamine → Glycerophosphoethanolamine + ocdca  (cytosol)

229. fatty-acid-CoA ligase (octadecanoate transport via vectoral Co-A coupling) (rxn08454), EC 6.2.1.3
   ATP + CoA + H+ + ocdca → PPi + AMP + strcoa  (cytosol)

230. stearoyl-1-acylglycerol-3-phosphate O-acyltransferase (rxn10213), EC 2.3.1.51
   strcoa + 1-octadecanoyl-sn-glycerol 3-phosphate → CoA + 1,2-dioctadecanoyl-sn-glycerol 3-phosphate  (cytosol)

231. CDP-diacylglycerol synthetase (n-C18:0) (rxn08311), EC 2.7.7.41
   CTP + 1,2-dioctadecanoyl-sn-glycerol 3-phosphate ⇌ PPi + CDP-1,2-dioctadecanoylglycerol  (cytosol)

232. Phosphatidylserine syntase (n-C18:0) (rxn09210), EC 2.7.8.8
   L-Serine + CDP-1,2-dioctadecanoylglycerol → CMP + H+ + phosphatidylserine dioctadecanoyl  (cytosol)

233. Phosphatidylserine decarboxylase (n-C18:0) (rxn09202), EC 4.1.1.65
   2 H+ + phosphatidylserine dioctadecanoyl ⇌ CO2 + phosphatidylethanolamine dioctadecanoyl  (cytosol)

234. Phospholipase A1 (phosphatidylethanolamine, n-C18:0) (periplasm) (rxn09135), EC 3.1.1.32
   H2O + phosphatidylethanolamine dioctadecanoyl → H+ + ocdca + 2-Acyl-sn-glycero-3-phosphoethanolamine (n-C18:0)  (cytosol)

235. Phospholipase A2 (phosphatidylethanolamine, n-C18:0) (periplasm) (rxn09156), EC 3.1.1.4
   H2O + phosphatidylethanolamine dioctadecanoyl ⇌ 3 H+ + ocdca + L-2-Lysophosphatidylethanolamine  (cytosol)

236. Lysophospholipase L1 (2-acylglycerophosphoethanolamine, n-C18:1) (periplasm) (rxn08809), EC 3.1.1.5
   H2O + L-2-Lysophosphatidylethanolamine → H+ + Glycerophosphoethanolamine + octadecenoate  (cytosol)

237. Lysophospholipase L2 (2-acylglycerophosphoethanolamine, n-C18:0) (rxn08843), EC 3.1.1.5
   H2O + 2-Acyl-sn-glycero-3-phosphoethanolamine (n-C18:0) → H+ + Glycerophosphoethanolamine + ocdca  (cytosol)

238. Phospholipase A1 (phosphatidate, n-C18:0) (periplasm) (rxn09128), EC 3.1.1.32
   H2O + 1,2-dioctadecanoyl-sn-glycerol 3-phosphate → H+ + ocdca + 2-octadecanoyl-sn-glycerol 3-phosphate  (cytosol)

239. Lysophospholipase L2 (2-acylglycerophosphotidate, n-C18:0) (rxn08822), EC 3.1.1.5
   H2O + 2-octadecanoyl-sn-glycerol 3-phosphate → H+ + Glycerol-3-phosphate + ocdca  (cytosol)

240. Phospholipase A2 (phosphatidate, n-C18:0) (periplasm) (rxn09149), EC 3.1.1.4
   H2O + 1,2-dioctadecanoyl-sn-glycerol 3-phosphate → H+ + ocdca + 1-octadecanoyl-sn-glycerol 3-phosphate  (cytosol)

241. 1-octadecanoyl-sn-glycerol 3-phosphate O-acyltransferase (n-C18:0) (rxn08088), EC 2.3.1.51
   Octadecanoyl-ACP + 1-octadecanoyl-sn-glycerol 3-phosphate → ACP + 1,2-dioctadecanoyl-sn-glycerol 3-phosphate  (cytosol)

242. Lysophospholipase L1 (2-acylglycerophosphotidate, n-C18:0) (periplasm) (rxn08801), EC 3.1.1.5
   H2O + 1-octadecanoyl-sn-glycerol 3-phosphate → H+ + Glycerol-3-phosphate + ocdca  (cytosol)

243. Phospholipase A1 (phosphatidate, n-C18:1) (periplasm) (rxn09129), EC 3.1.1.32
   H2O + 1,2-dioctadec-11-enoyl-sn-glycerol 3-phosphate → H+ + octadecenoate + 2-octadec-11-enoyl-sn-glycerol 3-phosphate  (cytosol)

244. Lysophospholipase L2 (2-acylglycerophosphotidate, n-C18:1) (rxn08823), EC 3.1.1.5
   H2O + 2-octadec-11-enoyl-sn-glycerol 3-phosphate → H+ + Glycerol-3-phosphate + octadecenoate  (cytosol)

245. Phospholipase A2 (phosphatidate, n-C18:1) (periplasm) (rxn09150), EC 3.1.1.4
   H2O + 1,2-dioctadec-11-enoyl-sn-glycerol 3-phosphate → H+ + octadecenoate + 1-octadec-11-enoyl-sn-glycerol 3-phosphate  (cytosol)

246. Lysophospholipase L1 (2-acylglycerophosphotidate, n-C18:1) (periplasm) (rxn08802), EC 3.1.1.5
   H2O + 1-octadec-11-enoyl-sn-glycerol 3-phosphate → H+ + Glycerol-3-phosphate + octadecenoate  (cytosol)

247. CDP-diacylglycerol synthetase (n-C14:1) (rxn08308), EC 2.7.7.41
   CTP + 1,2-ditetradec-7-enoyl-sn-glycerol 3-phosphate ⇌ PPi + CDP-1,2-ditetradec-7-enoylglycerol  (cytosol)

248. Phosphatidylserine syntase (n-C14:1) (rxn09207), EC 2.7.8.8
   L-Serine + CDP-1,2-ditetradec-7-enoylglycerol → CMP + H+ + phosphatidylserine ditetradec-7-enoyl  (cytosol)

249. Phosphatidylserine decarboxylase (n-C14:1) (rxn09199), EC 4.1.1.65
   2 H+ + phosphatidylserine ditetradec-7-enoyl ⇌ CO2 + phosphatidylethanolamine ditetradec-7-enoyl  (cytosol)

250. Phospholipase A1 (phosphatidylethanolamine, n-C14:1) (periplasm) (rxn09132), EC 3.1.1.32
   H2O + phosphatidylethanolamine ditetradec-7-enoyl → H+ + tetradecenoate + 2-Acyl-sn-glycero-3-phosphoethanolamine tetradec-7-enoyl  (cytosol)

251. fatty-acid-CoA ligase (tetradecenoate transport via vectoral Co-A coupling) (rxn08451), EC 6.2.1.3
   ATP + CoA + H+ + tetradecenoate → PPi + AMP + Tetradecenoyl-CoA  (cytosol)

252. Lysophospholipase L2 (2-acylglycerophosphoethanolamine, n-C14:1) (rxn08840), EC 3.1.1.5
   H2O + 2-Acyl-sn-glycero-3-phosphoethanolamine tetradec-7-enoyl → H+ + Glycerophosphoethanolamine + tetradecenoate  (cytosol)

253. Phospholipase A2 (phosphatidylethanolamine, n-C14:1) (periplasm) (rxn09153), EC 3.1.1.4
   H2O + phosphatidylethanolamine ditetradec-7-enoyl → H+ + tetradecenoate + 1-Acyl-sn-glycero-3-phosphoethanolamine tetradec-7-enoyl  (cytosol)

254. Lysophospholipase L1 (2-acylglycerophosphoethanolamine, n-C14:1) (periplasm) (rxn08805), EC 3.1.1.5
   H2O + 1-Acyl-sn-glycero-3-phosphoethanolamine tetradec-7-enoyl → H+ + Glycerophosphoethanolamine + tetradecenoate  (cytosol)

255. Phospholipase A1 (phosphatidate, n-C14:1) (periplasm) (rxn09125), EC 3.1.1.32
   H2O + 1,2-ditetradec-7-enoyl-sn-glycerol 3-phosphate → H+ + tetradecenoate + 2-tetradec-7-enoyl-sn-glycerol 3-phosphate  (cytosol)

256. Lysophospholipase L2 (2-acylglycerophosphotidate, n-C14:1) (rxn08819), EC 3.1.1.5
   H2O + 2-tetradec-7-enoyl-sn-glycerol 3-phosphate → H+ + Glycerol-3-phosphate + tetradecenoate  (cytosol)

257. Phospholipase A2 (phosphatidate, n-C14:1) (periplasm) (rxn09146), EC 3.1.1.4
   H2O + 1,2-ditetradec-7-enoyl-sn-glycerol 3-phosphate → H+ + tetradecenoate + 1-tetradec-7-enoyl-sn-glycerol 3-phosphate  (cytosol)

258. Lysophospholipase L1 (2-acylglycerophosphotidate, n-C14:1) (periplasm) (rxn08798), EC 3.1.1.5
   H2O + 1-tetradec-7-enoyl-sn-glycerol 3-phosphate → H+ + Glycerol-3-phosphate + tetradecenoate  (cytosol)

259. Lysophospholipase L1 (2-acylglycerophosphotidate, n-C12:0) (periplasm) (rxn08796), EC 3.1.1.5
   H2O + 1-dodecanoyl-sn-glycerol 3-phosphate → H+ + Glycerol-3-phosphate + ddca  (cytosol)

260. diacylglycerol kinase (n-C14:0) (rxn08295), EC 2.7.1.107
   ATP + 1,2-Diacyl-sn-glycerol ditetradecanoyl → ADP + 1,2-ditetradecanoyl-sn-glycerol 3-phosphate  (cytosol)

261. CDP-diacylglycerol synthetase (n-C14:0) (rxn08307), EC 2.7.7.41
   CTP + 1,2-ditetradecanoyl-sn-glycerol 3-phosphate ⇌ PPi + CDP-1,2-ditetradecanoylglycerol  (cytosol)

262. Phosphatidylserine syntase (n-C14:0) (rxn09206), EC 2.7.8.8
   L-Serine + CDP-1,2-ditetradecanoylglycerol → CMP + H+ + phosphatidylserine ditetradecanoyl  (cytosol)

263. Phosphatidylserine decarboxylase (n-C14:0) (rxn09198), EC 4.1.1.65
   2 H+ + phosphatidylserine ditetradecanoyl ⇌ CO2 + phosphatidylethanolamine ditetradecanoyl  (cytosol)

264. Phospholipase A1 (phosphatidylethanolamine, n-C14:0) (periplasm) (rxn09131), EC 3.1.1.32
   H2O + phosphatidylethanolamine ditetradecanoyl → H+ + Myristic acid + 2-Acyl-sn-glycero-3-phosphoethanolamine tetradecanoyl  (cytosol)

265. Lysophospholipase L2 (2-acylglycerophosphoethanolamine, n-C14:0) (rxn08839), EC 3.1.1.5
   H2O + 2-Acyl-sn-glycero-3-phosphoethanolamine tetradecanoyl → H+ + Glycerophosphoethanolamine + Myristic acid  (cytosol)

266. Phospholipase A2 (phosphatidylethanolamine, n-C14:0) (periplasm) (rxn09152), EC 3.1.1.4
   H2O + phosphatidylethanolamine ditetradecanoyl → H+ + Myristic acid + 1-Acyl-sn-glycero-3-phosphoethanolamine tetradecanoyl  (cytosol)

267. Lysophospholipase L1 (2-acylglycerophosphoethanolamine, n-C14:0) (periplasm) (rxn08804), EC 3.1.1.5
   H2O + 1-Acyl-sn-glycero-3-phosphoethanolamine tetradecanoyl → H+ + Glycerophosphoethanolamine + Myristic acid  (cytosol)

268. Phospholipase A1 (phosphatidate, n-C14:0) (periplasm) (rxn09124), EC 3.1.1.32
   H2O + 1,2-ditetradecanoyl-sn-glycerol 3-phosphate → H+ + Myristic acid + 2-tetradecanoyl-sn-glycerol 3-phosphate  (cytosol)

269. Lysophospholipase L2 (2-acylglycerophosphotidate, n-C14:0) (rxn08818), EC 3.1.1.5
   H2O + 2-tetradecanoyl-sn-glycerol 3-phosphate → H+ + Glycerol-3-phosphate + Myristic acid  (cytosol)

270. Phospholipase A2 (phosphatidate, n-C14:0) (periplasm) (rxn09145), EC 3.1.1.4
   H2O + 1,2-ditetradecanoyl-sn-glycerol 3-phosphate → H+ + Myristic acid + 1-tetradecanoyl-sn-glycerol 3-phosphate  (cytosol)

271. 1-tetradecanoyl-sn-glycerol 3-phosphate O-acyltransferase (n-C14:0) (rxn08084), EC 2.3.1.51
   Myristoyl-ACP + 1-tetradecanoyl-sn-glycerol 3-phosphate → ACP + 1,2-ditetradecanoyl-sn-glycerol 3-phosphate  (cytosol)

272. Lysophospholipase L1 (2-acylglycerophosphotidate, n-C14:0) (periplasm) (rxn08797), EC 3.1.1.5
   H2O + 1-tetradecanoyl-sn-glycerol 3-phosphate → H+ + Glycerol-3-phosphate + Myristic acid  (cytosol)

273. myristoyl-1-acylglycerol-3-phosphate O-acyltransferase (rxn10212), EC 2.3.1.51
   Myristoyl-CoA + 1-tetradecanoyl-sn-glycerol 3-phosphate → CoA + 1,2-ditetradecanoyl-sn-glycerol 3-phosphate  (cytosol)

274. diacylglycerol kinase (n-C14:1) (rxn08296), EC 2.7.1.107
   ATP + 1,2-Diacyl-sn-glycerol ditetradec-7-enoyl → ADP + 1,2-ditetradec-7-enoyl-sn-glycerol 3-phosphate  (cytosol)

275. diacylglycerol kinase (n-C16:0) (rxn08297), EC 2.7.1.107
   ATP + 1,2-Diacyl-sn-glycerol dihexadecanoyl → ADP + 1,2-dihexadecanoyl-sn-glycerol 3-phosphate  (cytosol)

276. CDP-diacylglycerol synthetase (n-C16:0) (rxn08309), EC 2.7.7.41
   CTP + 1,2-dihexadecanoyl-sn-glycerol 3-phosphate ⇌ PPi + CDP-1,2-dihexadecanoylglycerol  (cytosol)

277. Phosphatidylserine syntase (n-C16:0) (rxn09208), EC 2.7.8.8
   L-Serine + CDP-1,2-dihexadecanoylglycerol → CMP + H+ + phosphatidylserine dihexadecanoyl  (cytosol)

278. Phosphatidylserine decarboxylase (n-C16:0) (rxn09200), EC 4.1.1.65
   2 H+ + phosphatidylserine dihexadecanoyl ⇌ CO2 + phosphatidylethanolamine dihexadecanoyl  (cytosol)

279. Phospholipase A1 (phosphatidylethanolamine, n-C16:0) (periplasm) (rxn09133), EC 3.1.1.32
   H2O + phosphatidylethanolamine dihexadecanoyl → H+ + Palmitate + 2-Acyl-sn-glycero-3-phosphoethanolamine (n-C16:0)  (cytosol)

280. Lysophospholipase L2 (2-acylglycerophosphoethanolamine, n-C16:0) (rxn08841), EC 3.1.1.5
   H2O + 2-Acyl-sn-glycero-3-phosphoethanolamine (n-C16:0) → H+ + Palmitate + Glycerophosphoethanolamine  (cytosol)

281. Phospholipase A2 (phosphatidylethanolamine, n-C16:0) (periplasm) (rxn09154), EC 3.1.1.4
   H2O + phosphatidylethanolamine dihexadecanoyl → H+ + Palmitate + 1-Acyl-sn-glycero-3-phosphoethanolamine hexadecanoyl  (cytosol)

282. Lysophospholipase L1 (2-acylglycerophosphoethanolamine, n-C16:0) (periplasm) (rxn08806), EC 3.1.1.5
   H2O + 1-Acyl-sn-glycero-3-phosphoethanolamine hexadecanoyl → H+ + Palmitate + Glycerophosphoethanolamine  (cytosol)

283. Phospholipase A1 (phosphatidate, n-C16:0) (periplasm) (rxn09126), EC 3.1.1.32
   H2O + 1,2-dihexadecanoyl-sn-glycerol 3-phosphate → H+ + Palmitate + 2-hexadecanoyl-sn-glycerol 3-phosphate  (cytosol)

284. Lysophospholipase L2 (2-acylglycerophosphotidate, n-C16:0) (rxn08820), EC 3.1.1.5
   H2O + 2-hexadecanoyl-sn-glycerol 3-phosphate → H+ + Glycerol-3-phosphate + Palmitate  (cytosol)

285. Phospholipase A2 (phosphatidate, n-C16:0) (periplasm) (rxn09147), EC 3.1.1.4
   H2O + 1,2-dihexadecanoyl-sn-glycerol 3-phosphate → H+ + Palmitate + 1-hexadecanoyl-sn-glycerol 3-phosphate  (cytosol)

286. 1-hexadecanoyl-sn-glycerol 3-phosphate O-acyltransferase (n-C16:0) (rxn08086), EC 2.3.1.51
   Palmitoyl-ACP + 1-hexadecanoyl-sn-glycerol 3-phosphate → ACP + 1,2-dihexadecanoyl-sn-glycerol 3-phosphate  (cytosol)

287. Lysophospholipase L1 (2-acylglycerophosphotidate, n-C16:0) (periplasm) (rxn08799), EC 3.1.1.5
   H2O + 1-hexadecanoyl-sn-glycerol 3-phosphate → H+ + Glycerol-3-phosphate + Palmitate  (cytosol)

288. palmitoyl-1-acylglycerol-3-phosphate O-acyltransferase (rxn10211), EC 2.3.1.51
   Palmitoyl-CoA + 1-hexadecanoyl-sn-glycerol 3-phosphate → CoA + 1,2-dihexadecanoyl-sn-glycerol 3-phosphate  (cytosol)

289. diacylglycerol kinase (n-C16:1) (rxn08298), EC 2.7.1.107
   ATP + 1,2-Diacyl-sn-glycerol dihexadec-9-enoyl → ADP + 1,2-dihexadec-9-enoyl-sn-glycerol 3-phosphate  (cytosol)

290. CDP-diacylglycerol synthetase (n-C16:1) (rxn08310), EC 2.7.7.41
   CTP + 1,2-dihexadec-9-enoyl-sn-glycerol 3-phosphate ⇌ PPi + CDP-1,2-dihexadec-9-enoylglycerol  (cytosol)

291. Phosphatidylserine syntase (n-C16:1) (rxn09209), EC 2.7.8.8
   L-Serine + CDP-1,2-dihexadec-9-enoylglycerol → CMP + H+ + phosphatidylserine dihexadec-9-enoyl  (cytosol)

292. Phosphatidylserine decarboxylase (n-C16:1) (rxn09201), EC 4.1.1.65
   2 H+ + phosphatidylserine dihexadec-9-enoyl ⇌ CO2 + phosphatidylethanolamine dihexadec-9enoyl  (cytosol)

293. Phospholipase A1 (phosphatidylethanolamine, n-C16:1) (periplasm) (rxn09134), EC 3.1.1.32
   H2O + phosphatidylethanolamine dihexadec-9enoyl → H+ + hexadecenoate + 2-Acyl-sn-glycero-3-phosphoethanolamine hexadec-9-enoyl  (cytosol)

294. fatty-acid-CoA ligase (hexadecenoate transport via vectoral Co-A coupling) (rxn08453), EC 6.2.1.3
   ATP + CoA + H+ + hexadecenoate → PPi + AMP + Hexadecenoyl-CoA  (cytosol)

295. Lysophospholipase L2 (2-acylglycerophosphoethanolamine, n-C16:1) (rxn08842), EC 3.1.1.5
   H2O + 2-Acyl-sn-glycero-3-phosphoethanolamine hexadec-9-enoyl → H+ + Glycerophosphoethanolamine + hexadecenoate  (cytosol)

296. Phospholipase A2 (phosphatidylethanolamine, n-C16:1) (periplasm) (rxn09155), EC 3.1.1.4
   H2O + phosphatidylethanolamine dihexadec-9enoyl → H+ + hexadecenoate + 1-Acyl-sn-glycero-3-phosphoethanolamine hexadec-9-enoyl  (cytosol)